Purine metabolism in an organism or community that the file does not name
Subsystem of GCF_009876345.1 (pascalaldo/bigg_models_data), a genome-scale metabolic model of an organism or community that the file does not name. It holds 8 reactions and 4 genes.
The model file names no subsystems; reactions are grouped by the subsystem or pathway that their identifiers have in BiGG, VMH, KEGG or MetaCyc, so a group may be only a fragment of its pathway.

reaction | equation | compartment | EC | gene rule | PMID
AGPOP: DGTP:pyruvate 2-O-phosphotransferase, cytosol | DGDP + H+ + Phosphoenolpyruvate -> DGTP + Pyruvate | cytosol | 2.7.1.40 | CLOINNGCF_009876345_15330 | -
ANTDR | ATP + Reduced FMN -> DATP + FMN C17H19N4O9P + H2O | cytosol | - | CLOINNGCF_009876345_09980 | -
GDPDPKE | ATP + GTP + 6 H+ -> AMP + PppGpp | cytosol | - | CLOINNGCF_009876345_00700 | -
PPGPPDPE | H2O + PppGpp -> GTP + 7 H+ + Diphosphate | cytosol | - | CLOINNGCF_009876345_00700 | -
NDPK9: Nucleoside diphosphate kinase  ATPIDP | ATP + IDP <-> ADP + ITP | cytosol | 2.7.4.6 | CLOINNGCF_009876345_02210 | -
R1PI | 2-Deoxy-D-ribose 1-phosphate + 2 H+ <-> 2-deoxy-alpha-D-ribose 1-phosphate | cytosol | - | - | -
RNTR2_2 | Reduced FMN + GTP -> DGTP + FMN C17H19N4O9P + H2O | cytosol | - | CLOINNGCF_009876345_09980 | -
r0280: DATP:pyruvate O2-phosphotransferase Purine metabolism EC:2.7.1.40 | DADP + H+ + Phosphoenolpyruvate -> DATP + Pyruvate | cytosol | 2.7.1.40 | CLOINNGCF_009876345_15330 | -